# Cardiolipin Biosynthesis CL(18:1(9Z)/18:4(6Z,9Z,12Z,15Z)/18:0/20:3(11Z,14Z,17Z)) (SMP0653438)

Organism: Rattus norvegicus
Category: Metabolite Pathway / Metabolic
Propagated by homology from SMP0214995

## Description
Cardiolipin (CL) is an important component of the inner mitochondrial membrane where it constitutes about 20% of the total lipid composition. It is essential for the optimal function of numerous enzymes that are involved in mitochondrial energy metabolism (Wikipedia). Cardiolipin biosynthesis occurs mainly in the mitochondria, but there also exists an alternative synthesis route for CDP-diacylglycerol that takes place in the endoplasmic reticulum. This second route may supplement this pathway. All membrane-localized enzymes are coloured dark green in the image. First, dihydroxyacetone phosphate (or glycerone phosphate) from glycolysis is used by the cytosolic enzyme glycerol-3-phosphate dehydrogenase [NAD(+)] to synthesize sn-glycerol 3-phosphate. Second, the mitochondrial outer membrane enzyme glycerol-3-phosphate acyltransferase esterifies an acyl-group to the sn-1 position of sn-glycerol 3-phosphate to form 1-acyl-sn-glycerol 3-phosphate (lysophosphatidic acid or LPA). Third, the enzyme 1-acyl-sn-glycerol-3-phosphate acyltransferase converts LPA into phosphatidic acid (PA or 1,2-diacyl-sn-glycerol 3-phosphate) by esterifying an acyl-group to the sn-2 position of the glycerol backbone. PA is then transferred to the inner mitochondrial membrane to continue cardiolipin synthesis. Fourth, magnesium-dependent phosphatidate cytidylyltransferase catalyzes the conversion of PA into CDP-diacylglycerol. Fifth, CDP-diacylglycerol--glycerol-3-phosphate 3-phosphatidyltransferase synthesizes phosphatidylglycerophosphate (PGP). Sixth, phosphatidylglycerophosphatase and protein-tyrosine phosphatase dephosphorylates PGP to form phosphatidylglycerol (PG). Last, cardiolipin synthase catalyzes the synthesis of cardiolipin by transferring a phosphatidyl group from a second CDP-diacylglycerol to PG. It requires a divalent metal cation cofactor.

## References
PMID 15057822, PMID 22673903, PMID 15489334, PMID 15632090